Phenylalanine metabolism in Listeria monocytogenes serotype 1/2a str. 10-1047
Subsystem of 1196190.3 (emmamglass/PATHGENN), a genome-scale metabolic model of Listeria monocytogenes serotype 1/2a str. 10-1047. It holds 14 reactions and 20 genes.
The model file names no subsystems; reactions are grouped by the subsystem or pathway that their identifiers have in BiGG, VMH, KEGG or MetaCyc, so a group may be only a fragment of its pathway.
Identifiers like dex:HWD60_13890 are KEGG genes, often of other species, which seem to stand in for this genome's matching genes.

1. 2,3-Dehydroadipyl-Coa Hydratase, EC 4.2.1.17
   (3S)-3-Hydroxyadipyl-CoA <=> 5-Carboxy-2-pentenoyl-CoA + H2O  (cytosol)
   Genes: dex:HWD60_13890

2. N-Benzoylglycine amidohydrolase, EC 3.5.1.32
   Hippurate + H2O <=> Glycine + Benzoate  (cytosol)
   Genes: pao:Pat9b_5808 or alf:CFBP5473_01415

3. Phenylpropanoate:NAD+ delta2-oxidoreductase, EC 1.3.1.31
   (E)-Cinnamate + NADH + H+ <=> Phenylpropanoate + NAD  (cytosol)
   Genes: amo:Anamo_0184 or tep:TepRe1_1798

4. Acetaldehyde Dehydrogenase (Acetylating), EC 1.2.1.10
   NAD + CoA + Acetaldehyde <=> NADH + Acetyl-CoA + H+  (cytosol)
   Genes: lmn:LM5578_1252 or lmo:lmo1634

5. Succinyl-CoA:acetyl-CoA C-acyltransferase, EC 2.3.1.-, 2.3.1.16, 2.3.1.174
   Acetyl-CoA + Succinyl-CoA <=> 3-Oxoadipyl-CoA + CoA  (cytosol)

6. (S)-3-hydroxyacyl-CoA:NAD+ oxidoreductase, EC 1.1.1.157, 1.1.1.35
   (3S)-3-Hydroxyadipyl-CoA + NAD <=> 3-Oxoadipyl-CoA + NADH + H+  (cytosol)

7. Caffeoyl-CoA O-methyltransferase, EC 2.1.1.104
   Caffeoyl-CoA + S-Adenosyl-L-methionine <=> Feruloyl-CoA + S-Adenosyl-homocysteine + H+  (cytosol)
   Genes: bce:BC4378

8. phenylacetyl-CoA:quinone oxidoreductase, EC 1.17.5.1
   2 Chinone + Phenylacetyl-CoA + H2O <=> Phenylglyoxylyl-CoA + 2 Quinol  (cytosol)
   Genes: aza:AZKH_2905

9. phenylglyoxylyl-CoA hydrolase, EC 3.1.2.25
   H2O + Phenylglyoxylyl-CoA => Benzoylformate + CoA + H+  (cytosol)
   Genes: aza:AZKH_2905

10. Phenylacetate-Coa Ligase, EC 6.2.1.30
   PACT + ATP + CoA => PPi + AMP + 2 H+ + Phenylacetyl-CoA  (cytosol)
   Genes: dba:Dbac_1405 or dalk:DSCA_28400

11. D-Phenylalanine:2-oxoglutarate aminotransferase, EC 2.6.1.21
   D-Phenylalanine + 2-Oxoglutarate <=> Phenylpyruvate + D-Glutamate  (cytosol)
   Genes: lmn:LM5578_1766

12. Phenylalanine Transaminase, EC 2.6.1.1, 2.6.1.5, 2.6.1.57
   L-Glutamate + Phenylpyruvate <=> 2-Oxoglutarate + L-Phenylalanine  (cytosol)
   Genes: lmn:LM5578_2126 or pfu:PF0522 or mdv:C5Q96_00430 or lmn:LM5578_2098

13. L-phenylalanine:oxygen oxidoreductase (decarboxylating), EC 1.11.1.21, 1.11.1.7, 1.13.12.9
   O2 + L-Phenylalanine => H2O + CO2 + 2-Phenylacetamide  (cytosol)

14. 2-phenylacetamide amidohydrolase, EC 3.5.1.4
   2-Phenylacetamide + H2O + H+ <=> NH3 + PACT  (cytosol)
   Genes: lmn:LM5578_0928 or lagg:B0E33_10030 or lmn:LM5578_0257 or fbt:D770_25305

Genes: dex:HWD60_13890, pao:Pat9b_5808, alf:CFBP5473_01415, aza:AZKH_2905, dba:Dbac_1405, dalk:DSCA_28400, lmn:LM5578_1766, amo:Anamo_0184, tep:TepRe1_1798, lmn:LM5578_2126, pfu:PF0522, mdv:C5Q96_00430, lmn:LM5578_2098, lmn:LM5578_0928, lagg:B0E33_10030, lmn:LM5578_0257, fbt:D770_25305, lmn:LM5578_1252, lmo:lmo1634, bce:BC4378